Cardiolipin Biosynthesis CL(16:0/18:2(9Z,11Z)/21:0/25:0) (SMP0206418)

Organism: Homo sapiens
Category: Metabolic

Summary:
Cardiolipin (CL) is an important component of the inner mitochondrial membrane where it constitutes about 20% of the total lipid composition. It is essential for the optimal function of numerous enzymes that are involved in mitochondrial energy metabolism (Wikipedia). Cardiolipin biosynthesis occurs mainly in the mitochondria, but there also exists an alternative synthesis route for CDP-diacylglycerol that takes place in the endoplasmic reticulum. This second route may supplement this pathway. All membrane-localized enzymes are coloured dark green in the image. First, dihydroxyacetone phosphate (or glycerone phosphate) from glycolysis is used by the cytosolic enzyme glycerol-3-phosphate dehydrogenase [NAD(+)] to synthesize sn-glycerol 3-phosphate. Second, the mitochondrial outer membrane enzyme glycerol-3-phosphate acyltransferase esterifies an acyl-group to the sn-1 position of sn-glycerol 3-phosphate to form 1-acyl-sn-glycerol 3-phosphate (lysophosphatidic acid or LPA). Third, the enzyme 1-acyl-sn-glycerol-3-phosphate acyltransferase converts LPA into phosphatidic acid (PA or 1,2-diacyl-sn-glycerol 3-phosphate) by esterifying an acyl-group to the sn-2 position of the glycerol backbone. PA is then transferred to the inner mitochondrial membrane to continue cardiolipin synthesis. Fourth, magnesium-dependent phosphatidate cytidylyltransferase catalyzes the conversion of PA into CDP-diacylglycerol. Fifth, CDP-diacylglycerol--glycerol-3-phosphate 3-phosphatidyltransferase synthesizes phosphatidylglycerophosphate (PGP). Sixth, phosphatidylglycerophosphatase and protein-tyrosine phosphatase dephosphorylates PGP to form phosphatidylglycerol (PG). Last, cardiolipin synthase catalyzes the synthesis of cardiolipin by transferring a phosphatidyl group from a second CDP-diacylglycerol to PG. It requires a divalent metal cation cofactor.

References:
PMID 16678169, PMID 21173190, PMID 22409430, PMID 16460752, PMID 24549054, PMID 7772607, PMID 14702039, PMID 17974005